Pyrimidine catabolism in Escherichia coli KTE39
Subsystem of AGORA2 Escherichia coli KTE39, a genome-scale metabolic model of Escherichia coli KTE39, version 2.01. It holds 16 reactions and 22 genes.

reaction | equation | compartment | EC | gene rule | PMID
2DOHMC5DPT: ATP:2-deoxy-5-hydroxymethylcytidine-5-diphosphate phosphotransferase | 2-Deoxy-5-hydroxymethylcytidine-5-diphosphate + ATP <=> 2-Deoxy-5-hydroxymethylcytidine-5-triphosphate + ADP | cytosol | - | WP_000963841.1 | -
CSND: Cytosine Deaminase | cytosine + H2O + H+ => Ammonium + uracil | cytosol | 3.5.4.1 | WG9_RS19600 or WP_001443227.1 | -
PYNP2r: Pyrimidine-Nucleoside Phosphorylase (Uracil) | phosphate + Uridine <=> alpha-D-Ribose 1-phosphate + uracil | cytosol | 2.4.2.2, 2.4.2.3 | WP_000045178.1 or WG9_RS01510 | -
DCTPAH: dCTP aminohydrolase (dUMP-forming) | dCTP + 2 H2O => dUMP + Ammonium + Diphosphate | cytosol | - | WP_000553553.1 or WG9_RS10185 | -
NTD1: 5-Nucleotidase (dUMP) | dUMP + H2O => Deoxyuridine + phosphate | cytosol | 3.1.3.5, 3.1.3.89 | (WG9_RS00830 or WG9_RS18995 or WG9_RS00835 or WG9_RS00820) or WG9_RS07595 | -
DHPM1: Dihydropyrimidinase (5, 6-Dihydrouracil) | 5,6-dihydrouracil + H2O => N-carbamoyl-beta-alaninate + H+ | cytosol | 3.5.2.2 | WG9_RS10915 or WG9_RS23460 | -
DHPM2: Dihydropyrimidinase (Dihydrothymine) | 5,6-dihydrothymine + H2O => 3-Ureidoisobutyrate + H+ | cytosol | 3.5.2.2 | WG9_RS23460 or WG9_RS10915 | -
DUTPDP: DUTP Diphosphatase | dUTP + H2O => dUMP + H+ + Diphosphate | cytosol | 3.6.1.-, 3.6.1.23, 3.6.1.9 | (WG9_RS02700 or WP_000976070.1) or (WP_001305111.1 or WG9_RS05520 or WP_000892317.1) | -
MCSNAH1r: 5-Methylcytosine aminohydrolase | 5-Methylcytosine + H2O + H+ => Ammonium + Thymine | cytosol | 3.5.4.1 | WP_001443227.1 or WG9_RS19600 | -
TMDPP: Thymidine Phosphorylase | phosphate + Thymidine <=> 2-Deoxy-D-ribose 1-phosphate + Thymine | cytosol | 2.4.2.2, 2.4.2.4 | WG9_RS22085 or WP_000477811.1 | -
NTD2: 5-Nucleotidase (UMP) | H2O + UMP => phosphate + Uridine | cytosol | 3.1.3.5 | WG9_RS00835 or WG9_RS00820 or WG9_RS18995 or WG9_RS00830 | -
NTD3: 5-Nucleotidase (dCMP) | dCMP + H2O => Deoxycytidine + phosphate | cytosol | 3.1.3.5, 3.1.3.89 | WG9_RS00820 or WG9_RS00835 or WG9_RS18995 or WG9_RS00830 | -
DCYTD: Deoxycytidine Deaminase | Deoxycytidine + H2O + H+ => Deoxyuridine + Ammonium | cytosol | 3.5.4.5 | (WP_000553553.1 or WG9_RS10185) or WG9_RS18780 | -
NTD4: 5-Nucleotidase (CMP) | CMP + H2O => Cytidine + phosphate | cytosol | 3.1.3.5, 3.1.3.91 | WG9_RS00820 or WG9_RS00835 or WG9_RS00830 or WG9_RS18995 | -
CYTD: Cytidine Deaminase | Cytidine + H2O + H+ => Ammonium + Uridine | cytosol | 3.5.4.5 | (WP_000553553.1 or WG9_RS10185) or WG9_RS18780 | -
NTD5: 5-Nucleotidase (dTMP) | dTMP + H2O => phosphate + Thymidine | cytosol | 3.1.3.35, 3.1.3.5, 3.1.3.89 | WG9_RS00835 or WG9_RS00820 or WG9_RS18995 or WG9_RS00830 | -

Genes: WP_000963841.1, WG9_RS19600, WP_001443227.1, WP_000553553.1, WG9_RS10185, WG9_RS18780, WG9_RS10915, WG9_RS23460, WG9_RS02700, WP_000976070.1, WP_001305111.1, WG9_RS05520, WP_000892317.1, WG9_RS00830, WG9_RS18995, WG9_RS00835, WG9_RS00820, WG9_RS07595, WP_000045178.1, WG9_RS01510, WG9_RS22085, WP_000477811.1